Cardiolipin Biosynthesis CL(18:1(9Z)/20:5(5Z,8Z,11Z,14Z,17Z)/22:5(4Z,7Z,10Z,13Z,16Z)/14:0) (SMP0293308, PW298933)

Organism: Mus musculus
Category: Metabolite Pathway / Metabolic
Propagated by homology from PW217562

Description
Cardiolipin (CL) is an important component of the inner mitochondrial membrane where it constitutes about 20% of the total lipid composition. It is essential for the optimal function of numerous enzymes that are involved in mitochondrial energy metabolism (Wikipedia). Cardiolipin biosynthesis occurs mainly in the mitochondria, but there also exists an alternative synthesis route for CDP-diacylglycerol that takes place in the endoplasmic reticulum. This second route may supplement this pathway. All membrane-localized enzymes are coloured dark green in the image. First, dihydroxyacetone phosphate (or glycerone phosphate) from glycolysis is used by the cytosolic enzyme glycerol-3-phosphate dehydrogenase [NAD(+)] to synthesize sn-glycerol 3-phosphate. Second, the mitochondrial outer membrane enzyme glycerol-3-phosphate acyltransferase esterifies an acyl-group to the sn-1 position of sn-glycerol 3-phosphate to form 1-acyl-sn-glycerol 3-phosphate (lysophosphatidic acid or LPA). Third, the enzyme 1-acyl-sn-glycerol-3-phosphate acyltransferase converts LPA into phosphatidic acid (PA or 1,2-diacyl-sn-glycerol 3-phosphate) by esterifying an acyl-group to the sn-2 position of the glycerol backbone. PA is then transferred to the inner mitochondrial membrane to continue cardiolipin synthesis. Fourth, magnesium-dependent phosphatidate cytidylyltransferase catalyzes the conversion of PA into CDP-diacylglycerol. Fifth, CDP-diacylglycerol--glycerol-3-phosphate 3-phosphatidyltransferase synthesizes phosphatidylglycerophosphate (PGP). Sixth, phosphatidylglycerophosphatase and protein-tyrosine phosphatase dephosphorylates PGP to form phosphatidylglycerol (PG). Last, cardiolipin synthase catalyzes the synthesis of cardiolipin by transferring a phosphatidyl group from a second CDP-diacylglycerol to PG. It requires a divalent metal cation cofactor.

Reactions among these elements
1. Dihydroxyacetone phosphate + NADH => Glycerol 3-phosphate + NAD; catalyst: Glycerol-3-phosphate dehydrogenase [NAD(+)], cytoplasmic (Gpd1)
2. CDP-DG(18:1(9Z)/20:5(5Z,8Z,11Z,14Z,17Z)) + Glycerol 3-phosphate => PGP(18:1(9Z)/20:5(5Z,8Z,11Z,14Z,17Z)) + Cytidine monophosphate; catalyst: CDP-diacylglycerol--glycerol-3-phosphate 3-phosphatidyltransferase, mitochondrial
3. Oleoyl-CoA + Glycerol 3-phosphate => Coenzyme A + LysoPA(18:1(9Z)/0:0); catalyst: Glycerol-3-phosphate acyltransferase (Gpam), glycerol-3-phosphate acyltransferase
4. LysoPA(18:1(9Z)/0:0) + Eicosapentaenoyl-CoA => Coenzyme A + PA(18:1(9Z)/20:5(5Z,8Z,11Z,14Z,17Z)); catalyst: 1-Acyl-sn-glycerol-3-phosphate acyltransferase epsilon

Proteins
Glycerol-3-phosphate dehydrogenase [NAD(+)], cytoplasmic (Gpd1, P13707); Glycerol-3-phosphate dehydrogenase [NAD(+)], cytoplasmic (Gpd1, Q5DTS5); 1-Acyl-sn-glycerol-3-phosphate acyltransferase epsilon (Agpat5, Q9D1E8); 1-acyl-sn-glycerol-3-phosphate acyltransferase epsilon (Agpat5, Q8CGN6); Phosphatidate cytidylyltransferase 2 (Cds2, Q99L43); Phosphatidate cytidylyltransferase 2 (Cds2, Q6NSU1); CDP-diacylglycerol--glycerol-3-phosphate 3-phosphatidyltransferase, mitochondrial (Pgs1, Q8BHF7); CDP-diacylglycerol--glycerol-3-phosphate 3-phosphatidyltransferase, mitochondrial (Pgs1, Q8R4R7); Phosphatidylglycerophosphatase and protein-tyrosine phosphatase 1 (Ptpmt1, Q66GT5); Phosphatidylglycerophosphatase and protein-tyrosine phosphatase 1 (Ptpmt1, Q9D622); Glycerol-3-phosphate acyltransferase; Cardiolipin synthase

Genes in the diagram
Gpam, Crls1

Metabolites
CDP-DG(18:1(9Z)/20:5(5Z,8Z,11Z,14Z,17Z)); Coenzyme A; Cytidine monophosphate; Cytidine triphosphate; Dihydroxyacetone phosphate; Eicosapentaenoyl-CoA; Glycerol 3-phosphate; Hydrogen Ion; LysoPA(18:1(9Z)/0:0); NAD; NADH; Oleoyl-CoA; PA(18:1(9Z)/20:5(5Z,8Z,11Z,14Z,17Z)); PG(16:0/16:0); PGP(18:1(9Z)/20:5(5Z,8Z,11Z,14Z,17Z)); Phosphate; Pyrophosphate; Water

References
PMID 3027100, PMID 3755721, PMID 3015943, PMID 1721057, PMID 16682971, PMID 16141072